1262883.0 (lanl/friendlyNets): Amino sugar and nucleotide sugar metabolism
Organism: Eubacterium sp. CAG:192
8 reactions and 7 genes.
The model file names no subsystems; reactions are grouped by the subsystem or pathway that their identifiers have in BiGG, VMH, KEGG or MetaCyc, so a group may be only a fragment of its pathway.

1. UDP-N-acetylmuramate:NADP+ oxidoreductase, EC 1.1.1.158, 1.3.1.98
   NADP + UDP-MurNAc <=> UDP-N-acetylglucosamine enolpyruvate + NADPH + H+  (cytosol)
   Genes: CDB14056.1

2. Acetyl-CoA:D-glucosamine-1-phosphate N-acetyltransferase, EC 2.3.1.157
   D-Glucosamine1-phosphate + Acetyl-CoA => N-Acetyl-D-glucosamine1-phosphate + CoA + H+  (cytosol)
   Genes: CDB13990.1

3. UTP:N-acetyl-alpha-D-glucosamine-1-phosphate uridylyltransferase, EC 2.7.7.23
   UTP + N-Acetyl-D-glucosamine1-phosphate => PPi + UDP-N-acetylglucosamine  (cytosol)
   Genes: CDB13033.1 or CDB13990.1

4. Phosphoenolpyruvate:UDP-N-acetyl-D-glucosamine 1-carboxyvinyl-transferase, EC 2.5.1.7
   UDP-N-acetylglucosamine + Phosphoenolpyruvate => Phosphate + UDP-N-acetylglucosamine enolpyruvate  (cytosol)
   Genes: CDB12390.1

5. UDP-N-acetyl-D-glucosamine 4-epimerase, EC 5.1.3.2, 5.1.3.7
   UDP-N-acetylglucosamine => UDP-N-acetyl-D-galactosamine  (cytosol)

6. UDP-N-acetyl-D-glucosamine 2-epimerase, EC 5.1.3.14
   UDP-N-acetylglucosamine => UDP-N-acetyl-D-mannosamine  (cytosol)

7. D-Glucosamine 1-phosphate 1,6-phosphomutase, EC 5.4.2.10
   D-Glucosamine1-phosphate <=> D-Glucosamine phosphate  (cytosol)
   Genes: CDB12382.1 or CDB13449.1

8. D-glucosamine-6-phosphate aminohydrolase (ketol isomerizing), EC 3.5.99.6
   H2O + D-Glucosamine phosphate => NH3 + D-fructose-6-phosphate  (cytosol)
   Genes: CDB12542.1